1712665.0 (lanl/friendlyNets): Streptomycin biosynthesis
Organism: Agathobacter ruminis
4 reactions and 6 genes.
The model file names no subsystems; reactions are grouped by the subsystem or pathway that their identifiers have in BiGG, VMH, KEGG or MetaCyc, so a group may be only a fragment of its pathway.

1. myo-Inositol:NAD+ 2-oxidoreductase (rxn00879_c0), EC 1.1.1.18
   L-Inositol + NAD <-> 2-Inosose + NADH + H+  (cytosol)
   Genes: WP_099385241.1 or WP_099387017.1 or WP_031544435.1

2. dTTP:alpha-D-glucose-1-phosphate thymidylyltransferase (rxn01675_c0), EC 2.7.7.24
   Glucose-1-phosphate + TTP -> PPi + dTDPglucose  (cytosol)
   Genes: WP_099385748.1

3. dTDPglucose 4,6-hydro-lyase (rxn01997_c0), EC 4.2.1.46
   dTDPglucose -> dTDP-4-oxo-6-deoxy-D-glucose + H2O  (cytosol)
   Genes: WP_099385749.1

4. ATP:D-glucose 6-phosphotransferase (rxn00216_c0), EC 2.7.1.1, 2.7.1.2
   ATP + D-Glucose -> ADP + H+ + D-glucose-6-phosphate  (cytosol)
   Genes: WP_099385777.1